iMK1208 (Sco-GEM): Transport, extracellular
Organism: Streptomyces coelicolor A3(2)
70 reactions and 60 genes.
The model file names no subsystems; reactions are grouped by the subsystem or pathway that their identifiers have in BiGG, VMH, KEGG or MetaCyc, so a group may be only a fragment of its pathway.

1. copper transport in via permease (no H+) (CU2t)
   Cu2+ [extracellular] => Cu2+ [cytoplasm]

2. sodium transport out via proton antiport (NAt3)
   H+ [extracellular] + Sodium [cytoplasm] => H+ [cytoplasm] + Sodium [extracellular]
   Genes: SCO1962

3. ammonia reversible transport (NH4t)
   Ammonium [extracellular] <=> Ammonium [cytoplasm]
   Genes: SCO5583 (can also be spontaneous)

4. NO transport (diffusion) (NOt)
   Nitric oxide [extracellular] <=> Nitric oxide [cytoplasm]
   Genes: none (spontaneous)

5. o2 transport via diffusion (O2t)
   O2 [extracellular] <=> O2 [cytoplasm]
   Genes: none (spontaneous)

6. phosphate reversible transport via symport (PIt2r)
   H+ [extracellular] + Phosphate [extracellular] <=> H+ [cytoplasm] + Phosphate [cytoplasm]
   Genes: SCO4138 or SCO1845

7. 4-aminobutyrate transport in via proton symport (ABUTt2)
   4-Aminobutanoate [extracellular] + H+ [extracellular] => 4-Aminobutanoate [cytoplasm] + H+ [cytoplasm]
   Genes: SCO2628 or SCO2631

8. acetaldehyde reversible transport (ACALDt)
   Acetaldehyde [extracellular] <=> Acetaldehyde [cytoplasm]
   Genes: none (spontaneous)

9. adenine transport via proton symport (reversible) (ADEt2r)
   Adenine [extracellular] + H+ [extracellular] <=> Adenine [cytoplasm] + H+ [cytoplasm]
   Genes: SCO6212 or SCO6214 or SCO4334 or SCO6173

10. 2-oxoglutarate reversible transport via symport (AKGt2r)
   2-Oxoglutarate [extracellular] + H+ [extracellular] <=> 2-Oxoglutarate [cytoplasm] + H+ [cytoplasm]
   Genes: SCO6690

11. D-alanyl-D-alanine (DalaDala) transport via ABC system (ALAALAabc)
   D-Alanyl-D-alanine [extracellular] + ATP [cytoplasm] + H2O [cytoplasm] => ADP [cytoplasm] + D-Alanyl-D-alanine [cytoplasm] + H+ [cytoplasm] + Phosphate [cytoplasm]
   Genes: (SCO5115 and SCO5112 and SCO5114 and SCO5110 and SCO5113) or (SCO5120 and SCO5121 and SCO5118 and SCO5119 and SCO5117) or (SCO5712 and SCO5713 and SCO5714 and SCO5716)

12. L-alanine reversible transport via proton symport (ALAt2r)
   L-Alanine [extracellular] + H+ [extracellular] <=> L-Alanine [cytoplasm] + H+ [cytoplasm]
   Genes: SCO2914

13. L-alanine transport in via sodium symport (ALAt4)
   L-Alanine [extracellular] + Sodium [extracellular] => L-Alanine [cytoplasm] + Sodium [cytoplasm]
   Genes: SCO7197

14. L-aspartate transport in via proton symport (ASPt2)
   L-Aspartate [extracellular] + H+ [extracellular] => L-Aspartate [cytoplasm] + H+ [cytoplasm]
   Genes: SCO4498

15. Aspartate transport via proton symport (2 H) (ASPt2_2)
   L-Aspartate [extracellular] + 2 H+ [extracellular] => L-Aspartate [cytoplasm] + 2 H+ [cytoplasm]
   Genes: SCO5436

16. (R)-3-Hydroxybutanoate transport via proton symport (BHBt)
   (R)-3-Hydroxybutanoate [extracellular] + H+ [extracellular] <=> (R)-3-Hydroxybutanoate [cytoplasm] + H+ [cytoplasm]

17. Biotin transport via proton symport (BTNt2i)
   Biotin [extracellular] + H+ [extracellular] => Biotin [cytoplasm] + H+ [cytoplasm]

18. Cob(1)alamin transport via ABC system (CBL1abc), EC 3.6.3.33
   ATP [cytoplasm] + Cob(I)alamin [extracellular] + H2O [cytoplasm] => ADP [cytoplasm] + Cob(I)alamin [cytoplasm] + H+ [cytoplasm] + Phosphate [cytoplasm]

19. choline transport via proton symport (CHLt2)
   Choline [extracellular] + H+ [extracellular] => Choline [cytoplasm] + H+ [cytoplasm]
   Genes: SCO6739

20. chitobiose transport via ABC system (CHTBSabc)
   ATP [cytoplasm] + N,N'-diacetylchitobiose [extracellular] + H2O [cytoplasm] => ADP [cytoplasm] + N,N'-diacetylchitobiose [cytoplasm] + H+ [cytoplasm] + Phosphate [cytoplasm]
   Genes: (SCO5232 and SCO5233 and SCO5234 and SCO4240) or (SCO6005 and SCO6006 and SCO6007 and SCO4240)

21. CO2 transporter via diffusion (CO2t)
   CO2 [extracellular] <=> CO2 [cytoplasm]
   Genes: none (spontaneous)

22. cytidine transport in via proton symport, reversible (CYTDt2r)
   Cytidine [extracellular] + H+ [extracellular] <=> Cytidine [cytoplasm] + H+ [cytoplasm]

23. deoxyadenosine transport in via proton symport (DADNt2)
   Deoxyadenosine [extracellular] + H+ [extracellular] => Deoxyadenosine [cytoplasm] + H+ [cytoplasm]

24. M-diaminopimelic acid ABC transport (DAPabc)
   meso-2,6-Diaminoheptanedioate [extracellular] + ATP [cytoplasm] + H2O [cytoplasm] => meso-2,6-Diaminoheptanedioate [cytoplasm] + ADP [cytoplasm] + H+ [cytoplasm] + Phosphate [cytoplasm]

25. deoxycytidine transport in via proton symport (DCYTt2)
   Deoxycytidine [extracellular] + H+ [extracellular] => Deoxycytidine [cytoplasm] + H+ [cytoplasm]

26. deoxyguanosine transport in via proton symport (DGSNt2)
   Deoxyguanosine [extracellular] + H+ [extracellular] => Deoxyguanosine [cytoplasm] + H+ [cytoplasm]

27. deoxyinosine transport in via proton symport (DINSt2)
   Deoxyinosine [extracellular] + H+ [extracellular] => Deoxyinosine [cytoplasm] + H+ [cytoplasm]

28. deoxyribose transport via diffusion (DRIBt)
   Deoxyribose [extracellular] <=> Deoxyribose [cytoplasm]

29. deoxyuridine transport in via proton symport (DURIt2)
   Deoxyuridine [extracellular] + H+ [extracellular] => Deoxyuridine [cytoplasm] + H+ [cytoplasm]

30. ethanolamine transport in via proton symport (ETHAt2)
   Ethanolamine [extracellular] + H+ [extracellular] => Ethanolamine [cytoplasm] + H+ [cytoplasm]

31. Fumarate transport via proton symport (2 H) (FUMt2_2)
   Fumarate [extracellular] + 2 H+ [extracellular] => Fumarate [cytoplasm] + 2 H+ [cytoplasm]
   Genes: SCO5436

32. galactose transport via sodium symport (GALt4)
   D-Galactose [extracellular] + Sodium [extracellular] => D-Galactose [cytoplasm] + Sodium [cytoplasm]
   Genes: SCO3139

33. D-glucose transport in via proton symport (GLCt2)
   D-Glucose [extracellular] + H+ [extracellular] => D-Glucose [cytoplasm] + H+ [cytoplasm]
   Genes: SCO5578 or SCO7153

34. Glyceraldehyde facilitated diffusion (GLYALDt)
   D-Glyceraldehyde [extracellular] <=> D-Glyceraldehyde [cytoplasm]
   Genes: SCO1659 or SCO4057

35. glycerol transport via channel (GLYCt)
   Glycerol [cytoplasm] <=> Glycerol [extracellular]
   Genes: SCO1659 or SCO4057

36. glycine reversible transport via proton symport (GLYt2r)
   Glycine [extracellular] + H+ [extracellular] <=> Glycine [cytoplasm] + H+ [cytoplasm]
   Genes: SCO2914

37. glycine transport in via sodium symport (GLYt4)
   Glycine [extracellular] + Sodium [extracellular] => Glycine [cytoplasm] + Sodium [cytoplasm]
   Genes: SCO7197

38. guanosine transport in via proton symport (GSNt2)
   Guanosine [extracellular] + H+ [extracellular] => Guanosine [cytoplasm] + H+ [cytoplasm]

39. Guanine transport via diffusion (GUAt)
   Guanine [extracellular] <=> Guanine [cytoplasm]

40. guanine transport in via proton symport (GUAt2)
   Guanine [extracellular] + H+ [extracellular] => Guanine [cytoplasm] + H+ [cytoplasm]
   Genes: SCO6212 or SCO6214

41. hydrogen peroxide transport via diffusion (H2O2t)
   Hydrogen peroxide [extracellular] <=> Hydrogen peroxide [cytoplasm]
   Genes: none (spontaneous)

42. H2O transport via diffusion (H2Ot)
   H2O [extracellular] <=> H2O [cytoplasm]
   Genes: none (spontaneous)

43. L-idonate transport via proton symport, reversible (IDONt2r), EC 3.6.3
   H+ [extracellular] + L-Idonate [extracellular] <=> H+ [cytoplasm] + L-Idonate [cytoplasm]
   Genes: SCO1680 or SCO4991

44. Indole transport via proton symport, reversible (INDOLEt2r)
   H+ [extracellular] + Indole [extracellular] <=> H+ [cytoplasm] + Indole [cytoplasm]

45. Malate transport via proton symport (2 H) (MALt2_2)
   2 H+ [extracellular] + L-Malate [extracellular] => 2 H+ [cytoplasm] + L-Malate [cytoplasm]
   Genes: SCO5436

46. maltopentaose transport via ABC system (MALTPTabc)
   ATP [cytoplasm] + H2O [cytoplasm] + Maltopentaose [extracellular] => ADP [cytoplasm] + H+ [cytoplasm] + Maltopentaose [cytoplasm] + Phosphate [cytoplasm]
   Genes: SCO2229 and SCO2230 and SCO2231 and SCO4240

47. maltotetraose transport via ABC system (MALTTTRabc), EC 3.6.3
   ATP [cytoplasm] + H2O [cytoplasm] + Maltotetraose [extracellular] => ADP [cytoplasm] + H+ [cytoplasm] + Maltotetraose [cytoplasm] + Phosphate [cytoplasm]
   Genes: SCO2229 and SCO2230 and SCO2231 and SCO4240

48. D-mannose transport in via proton symport (MANt2)
   H+ [extracellular] + D-Mannose [extracellular] => H+ [cytoplasm] + D-Mannose [cytoplasm]

49. melibiose transport in via symport (MELIBt2)
   H+ [extracellular] + Melibiose [extracellular] => H+ [cytoplasm] + Melibiose [cytoplasm]

50. nitrious oxide transport via diffusion (N2Ot)
   Nitrous oxide [extracellular] <=> Nitrous oxide [cytoplasm]
   Genes: none (spontaneous)

51. Nicotinic acid uptake (NACt)
   Nicotinate [extracellular] => Nicotinate [cytoplasm]

52. Pantothenate sodium symporter (PNTOt4)
   Sodium [extracellular] + (R)-Pantothenate [extracellular] => Sodium [cytoplasm] + (R)-Pantothenate [cytoplasm]
   Genes: SCO5229

53. L-proline reversible transport via proton symport (PROt2r)
   H+ [extracellular] + L-Proline [extracellular] <=> H+ [cytoplasm] + L-Proline [cytoplasm]
   Genes: SCO1225 or SCO2336 or SCO7395

54. Na+/Proline-L symporter (PROt4)
   Sodium [extracellular] + L-Proline [extracellular] => Sodium [cytoplasm] + L-Proline [cytoplasm]
   Genes: SCO5229

55. putrescine transport in via proton symport (PTRCt2)
   H+ [extracellular] + Putrescine [extracellular] => H+ [cytoplasm] + Putrescine [cytoplasm]
   Genes: SCO5057

56. pyruvate reversible transport via proton symport (PYRt2r)
   H+ [extracellular] + Pyruvate [extracellular] <=> H+ [cytoplasm] + Pyruvate [cytoplasm]

57. spermidine transport out via proton antiport (SPMDt3)
   H+ [extracellular] + Spermidine [cytoplasm] => H+ [cytoplasm] + Spermidine [extracellular]
   Genes: SCO1918

58. thymidine transport in via proton symport, reversible (THMDt2r)
   H+ [extracellular] + Thymidine [extracellular] <=> H+ [cytoplasm] + Thymidine [cytoplasm]

59. thymine transport out via proton antiport, reversible (THYMt3r)
   H+ [extracellular] + Thymine [cytoplasm] <=> H+ [cytoplasm] + Thymine [extracellular]

60. uracil transport in via proton symport, reversible (URAt2r)
   H+ [extracellular] + Uracil [extracellular] <=> H+ [cytoplasm] + Uracil [cytoplasm]
   Genes: SCO1450

61. Urea transport via facilitate diffusion (UREAt)
   Urea [extracellular] <=> Urea [cytoplasm]
   Genes: SCO1659 or SCO4057

62. uridine transport in via proton symport, reversible (URIt2r)
   H+ [extracellular] + Uridine [extracellular] <=> H+ [cytoplasm] + Uridine [cytoplasm]

63. Xanthosine transport via proton symport (XTSNt2r)
   H+ [extracellular] + Xanthosine [extracellular] <=> H+ [cytoplasm] + Xanthosine [cytoplasm]

64. xylitol transport via ABC system (XYLTabc)
   ATP [cytoplasm] + H2O [cytoplasm] + Xylitol [extracellular] => ADP [cytoplasm] + H+ [cytoplasm] + Phosphate [cytoplasm] + Xylitol [cytoplasm]
   Genes: SCO1899 and SCO1900 and SCO1898 and SCO4240

65. potassium transport in via proton symport (Kt2)
   H+ [extracellular] + potassium [extracellular] => H+ [cytoplasm] + potassium [cytoplasm]
   Genes: SCO3826

66. potassium transport out via proton antiport (Kt3)
   H+ [extracellular] + potassium [cytoplasm] => H+ [cytoplasm] + potassium [extracellular]
   Genes: SCO1962

67. Lysine/Cadaverine antiporter (CADVt)
   1,5-Diaminopentane [cytoplasm] + H+ [extracellular] + L-Lysine [extracellular] => 1,5-Diaminopentane [extracellular] + H+ [cytoplasm] + L-Lysine [cytoplasm]

68. L-lysine transport out via proton antiport (LYSt3)
   H+ [extracellular] + L-Lysine [cytoplasm] => H+ [cytoplasm] + L-Lysine [extracellular]
   Genes: SCO7308

69. Citrate transport via succinate antiport (CITt7)
   Citrate [extracellular] + Succinate [cytoplasm] => Citrate [cytoplasm] + Succinate [extracellular]
   Genes: SCO2144

70. succinate transport via proton symport (2 H) (SUCCt2_2)
   2 H+ [extracellular] + Succinate [extracellular] => 2 H+ [cytoplasm] + Succinate [cytoplasm]
   Genes: SCO5436

Genes: SCO3826, SCO1962, SCO5583, SCO4138, SCO1845, SCO2628, SCO2631, SCO6212, SCO6214, SCO4334, SCO6173, SCO6690, SCO5115, SCO5112, SCO5114, SCO5110, SCO5113, SCO5120, SCO5121, SCO5118, SCO5119, SCO5117, SCO5712, SCO5713, SCO5714, SCO5716, SCO2914, SCO7197, SCO4498, SCO5436, SCO6739, SCO5232, SCO5233, SCO5234, SCO4240, SCO6005, SCO6006, SCO6007, SCO2144, SCO3139, SCO5578, SCO7153, SCO1659, SCO4057, SCO1680, SCO4991, SCO7308, SCO2229, SCO2230, SCO2231, SCO5229, SCO1225, SCO2336, SCO7395, SCO5057, SCO1918, SCO1450, SCO1899, SCO1900, SCO1898